AGORA2 Mobiluncus mulieris FB024 16: genome-scale metabolic model of Mobiluncus mulieris FB024 16 (version 2.01)
AGORA2 reconstructs the metabolism of human-associated microbes: drafts from KBase/ModelSEED refined with the DEMETER pipeline (Heinken et al. 2023, PMID 36658342).

The model has 839 reactions, 810 metabolites and 485 genes. Metabolites by compartment: cytoplasm 700, extracellular 110.
Reactions are grouped by the subsystem they have in other AGORA2 strains.

Subsystems (reactions, genes):
- Transport, extracellular: 119, 51
- Exchange/demand reaction: 118, 101
- Glycerophospholipid metabolism: 83, 16
- Fatty acid synthesis: 60, 4
- Nucleotide interconversion: 36, 19
- Cell wall biosynthesis: 35, 18
- Glycolysis/gluconeogenesis: 25, 21
- Folate metabolism: 19, 12
- Peptide metabolism: 18, 5
- Ubiquinone and other terpenoid-quinone biosynthesis: 18, 5
- Citric acid cycle: 17, 9
- Pentose phosphate pathway: 16, 17
- Valine, leucine, and isoleucine metabolism: 15, 4
- Methionine and cysteine metabolism: 15, 11
- Terpenoid backbone biosynthesis: 15, 8
- Pyruvate metabolism: 13, 19
- Aminosugar metabolism: 13, 14
- NAD metabolism: 12, 9
- CoA synthesis: 10, 9
- Glycine, serine, alanine, and threonine metabolism: 10, 10
- Pyrimidine synthesis: 10, 11
- Pentose and glucuronate interconversions: 9, 9
- Vitamin B12 metabolism: 9, 0
- Purine synthesis: 9, 10
- Purine catabolism: 8, 7
- Respiration: 8, 26
- Heme synthesis: 8, 8
- Inositol phosphate metabolism: 7, 8
- Starch and sucrose metabolism: 7, 6
- Fructose and mannose metabolism: 7, 6
- Alanine and aspartate metabolism: 6, 5
- Phenylalanine metabolism: 6, 6
- Galactose metabolism: 6, 7
- Beta-alanine metabolism: 5, 4
- Glutamate metabolism: 5, 6
- Vitamin B6 metabolism: 4, 5
- Arginine and proline metabolism: 4, 3
- Propanoate metabolism: 4, 8
- Nucleotide salvage pathway: 4, 5
- Cholesterol metabolism: 4, 3
- Vitamin B2 metabolism: 4, 3
- Pyrimidine catabolism: 3, 2
- Lysine metabolism: 3, 2
- Glyoxylate and dicarboxylate metabolism: 3, 4
- Tyrosine metabolism: 3, 2
- Unassigned: 3, 2
- Glutathione metabolism: 2, 5
- Nucleotide sugar metabolism: 2, 2
- Urea cycle: 2, 1
- tRNA Charging: 2, 2
- Oxidative phosphorylation: 2, 0
- Aminobenzoate degradation: 1, 1
- Biotin metabolism: 1, 1
- Drug metabolism: 1, 1
- Heparan sulfate degradation: 1, 1
- Tetrahydrobiopterin metabolism: 1, 1
- Tryptophan metabolism: 1, 1
- Histidine metabolism: 1, 2
- Lipopolysaccharide biosynthesis: 1, 1
- ROS detoxification: 1, 1
- Thiamine metabolism: 1, 1
- Others: 1, 1
- Sulfur metabolism: 1, 2
- Reactions with no subsystem: 1, 0